One subsystem of 1305849.3 (emmamglass/PATHGENN), a genome-scale metabolic model of Enterococcus faecium Aus0085: 5 reactions and 5 genes.
The model file names no subsystems; reactions are grouped by the subsystem or pathway that their identifiers have in BiGG, VMH, KEGG or MetaCyc, so a group may be only a fragment of its pathway.
Gene identifiers with a prefix, such as vni:VIBNI_A2557, appear to be sequence matches in KEGG and can belong to other species.

1. L-Aspartate 1-Carboxy-Lyase (Beta-Alanine-Forming), EC 4.1.1.11, 4.1.1.15
   L-Aspartate + H+ => beta-Alanine + CO2  (cytosol)
   Genes: vni:VIBNI_A2557 or mme:Marme_2120

2. 3-Oxopropanoate:NAD+ oxidoreductase (decarboxylating,, EC 1.2.1.18, 1.2.1.27
   NAD + CoA + 3-Oxopropanoate <=> NADH + CO2 + Acetyl-CoA  (cytosol)
   Genes: efau:EFAU085_02857

3. 3-Oxopropanoate:NADP+ oxidoreductase (decarboxylating,, EC 1.2.1.18
   NADP + CoA + 3-Oxopropanoate <=> NADPH + CO2 + Acetyl-CoA  (cytosol)
   Genes: efau:EFAU085_02857

4. 3-Hydroxypropionyl-CoA hydro-lyase, EC 4.2.1.116, 4.2.1.17
   3-Hydroxypropanoyl-CoA <=> Acrylyl-CoA + H2O  (cytosol)
   Genes: dex:HWD60_13890

5. Malonyl-CoA Decarboxylase, EC 4.1.1.9
   H+ + Malonyl-CoA => CO2 + Acetyl-CoA  (cytosol)
   Genes: sme:SMa0151

Subsystem: beta-Alanine metabolism